2015_12_10_model (marichards/methanococcus): Lysine Biosynthesis DAP Pathway
Organism: an organism or community that the file does not name
7 reactions and 6 genes.

reaction | equation | compartment | EC | gene rule | PMID
rxn01644[c0]: L-Aspartate-4-semialdehyde hydro-lyase (adding pyruvate and | L-Aspartate4-semialdehyde + Pyruvate -> H+ + 2 H2O + Dihydrodipicolinate | cytosol | 4.2.1.52 | mmp0576 | -
rxn02929[c0]: 2,3,4,5-Tetrahydrodipicolinate:NADP+ oxidoreductase | H+ + NADPH + Dihydrodipicolinate -> NADP + tetrahydrodipicolinate | cytosol | 1.3.1.26 | mmp0923 | -
rxn03030[c0]: Acetyl-CoA:L-2,3,4,5-tetrahydrodipicolinate N2-acetyltransferase | Acetyl-CoA + H2O + tetrahydrodipicolinate -> CoA + L-2-Acetamido-6-oxopimelate | cytosol | 2.3.1.89 | mmp0350 | -
rxn03086[c0]: Acetyl-L,L-diaminopimelate aminotransferase | L-Glutamate + L-2-Acetamido-6-oxopimelate -> 2-Oxoglutarate + N-acetyl-LL-2,6-diaminopimelate | cytosol | 2.6.1.- | mmp1072 | -
rxn01972[c0]: N6-Acetyl-LL-2,6-diaminoheptanedioate amidohydrolase | H2O + N-acetyl-LL-2,6-diaminopimelate -> Acetate + LL-2,6-Diaminopimelate | cytosol | 3.5.1.47 | - | -
rxn01974[c0]: LL-2,6-Diaminoheptanedioate 2-epimerase | LL-2,6-Diaminopimelate <-> meso-2,6-Diaminopimelate | cytosol | 5.1.1.7 | mmp0917 | -
rxn00313[c0]: meso-2,6-Diaminoheptanedioate carboxy-lyase | H+ + meso-2,6-Diaminopimelate -> CO2 + L-Lysine | cytosol | 4.1.1.20 | mmp1200 | -

Genes: mmp0917, mmp1200, mmp0576, mmp0350, mmp1072, mmp0923